# Acarbose and validamycin biosynthesis - Granulicella sp. 5B5
KEGG pathway grb00525
Organism: Granulicella sp. 5B5 (Prokaryotes > Bacteria > Acidobacteriota > Granulicella)
Genes are placed on KEGG's reference pathway by orthology. The organism may not use every step.
Only part of this genome's gene assignments is listed here.
Class: Metabolism > Biosynthesis of other secondary metabolites

Reactions:
- D-Glucose 1-phosphate => dTDP-glucose. dTTP + D-Glucose 1-phosphate <=> Diphosphate + dTDP-glucose (R02328, EC 2.7.7.24). Catalysed by glucose-1-phosphate thymidylyltransferase: rfbA (GOB94_10735).
- dTDP-glucose => dTDP-4-oxo-6-deoxy-D-glucose. dTDP-glucose <=> dTDP-4-oxo-6-deoxy-D-glucose + H2O (R06513, EC 4.2.1.46). Catalysed by dTDP-glucose 4,6-dehydratase: GOB94_06680, rfbB (GOB94_10740).
